SRR9206146.asm1 (Gibbons-Lab/2021_microbiome_course_data): Energy Metabolism
Organism: an organism or community that the file does not name
4 reactions and 3 genes.
The model file names no subsystems; reactions are grouped by the subsystem or pathway that their identifiers have in BiGG, VMH, KEGG or MetaCyc, so a group may be only a fragment of its pathway.

1. Cytochrome-c oxidase (2 protons translocated) periplasm (CYOO2pp), EC 1.9.3.1
   2 Ferrocytochrome C [cytosol] + 4 H+ [cytosol] + 0.5 O2 [cytosol] => 2 Ferricytochrome c [cytosol] + H2O [cytosol] + 2 H+ [periplasm]
   MetaNetX MNXR138189

2. Cytochrome b Cytochrome c electron transfer (CYTBCYTC)
   Ferricytochrome c + Ferrocytochrome c C42H53FeN8O6S2 <=> Ferricytochrome b + Ferrocytochrome C  (cytosol)
   Genes: k141_69_3
   MetaNetX MNXR138199

3. Cytochrome b Menaquinone oxidoreductase (CYTBMQOR2pp)
   2 Ferricytochrome b [cytosol] + Menaquinol 8 [cytosol] => 2 Ferrocytochrome c C42H53FeN8O6S2 [cytosol] + 2 H+ [periplasm] + Menaquinone 8 [cytosol]
   MetaNetX MNXR97034

4. Menaquinone:FAD oxidoreductase (FADMQOR)
   FADH2 + Menaquinone 8 => FAD + Menaquinol 8  (cytosol)
   Genes: k141_134_2 or (k141_134_1 and k141_134_2)
   MetaNetX MNXR99213